Model Exported from COBRA Toolbox (emilpaulitz/PCM): Nicotinate and nicotinamide metabolism
Organism: Arabidopsis thaliana
12 reactions and 45 genes.

- O2, oxygen + Aspartate => Hydrogen peroxide + iminoaspartate in the chloroplast. L-aspartate:oxygen oxidoreductase (EC 1.4.3.16), encoded by CFC21_082388 or CFC21_087133 or CFC21_091525.
- NAD+ + NADPH <=> NADH + NADP+ in the chloroplast. NADPH:NAD+ oxidoreductase (EC 1.6.1.1, 1.6.1.2, 1.6.1.3), no gene assigned.
- H2O, water + NAD+ => Adenosine 5-monophosphate + 2 H+, proton + Nicotinamide D-ribonucleotide in the chloroplast. NAD+ phosphohydrolase (EC 3.6.1.22, 3.6.1.9), encoded by NUDX19 [At5g20070]. Imported from aragem model, gpr from Uniprot
- H2O, water + H+, proton + Nicotinamide => Ammonia + Nicotinate in the chloroplast. nicotinamide amidohydrolase (EC 3.5.1.19), encoded by GRMZM2G022192_T01.CDS or GRMZM5G819320_T01.CDS or GRMZM2G022192_T03.CDS or GRMZM5G819320_T02.CDS or GRMZM2G022192_T02.CDS or GRMZM2G443495_T02.CDS or GRMZM2G053466_T07.CDS or GRMZM2G169087_T01.CDS or GRMZM2G117614_T01.CDS or GRMZM2G053466_T08.CDS or GRMZM2G117614_T04.CDS or GRMZM2G111309_T01.CDS or GRMZM2G053466_T04.CDS or GRMZM2G443495_T04.CDS or GRMZM2G443495_T05.CDS or GRMZM2G159542_T02.CDS or GRMZM2G117614_T03.CDS or GRMZM2G443495_T01.CDS or GRMZM2G053466_T03.CDS or GRMZM2G159542_T01.CDS or GRMZM2G053466_T01.CDS or GRMZM2G053466_T02.CDS or GRMZM2G103825_T01.CDS or GRMZM2G023023_T01.CDS or GRMZM2G053466_T06.CDS or GRMZM2G443495_T03.CDS or GRMZM2G117614_T02.CDS or GRMZM2G053466_T05.CDS. Evidence and GPR from Uniprot or BRENDA
- H2O, water + Adenosine 5-triphosphate + 5-Phosphoribosyl 1-pyrophosphate + Nicotinate => Adenosine 5-diphosphate + Orthophosphate + Diphosphate, Pyrophosphate + H+, proton + Nicotinic acid ribonucleotide in the chloroplast. 5-phospho-alpha-D-ribose 1-diphosphate:nicotinate ligase (ADP, diphosphate-forming) (EC 6.3.4.21), encoded by Potri.007G045400 or Potri.005G139800. Evidence and GPR from Uniprot or BRENDA
- Adenosine 5-triphosphate + H+, proton + Nicotinamide D-ribonucleotide => NAD+ + Diphosphate, Pyrophosphate in the chloroplast. ATP:nicotinamide-nucleotide adenylyltransferase (EC 2.7.7.1, 2.7.7.18), encoded by unknown gene. Evidence and GPR from Uniprot or BRENDA
- Adenosine 5-triphosphate + H+, proton + Nicotinic acid ribonucleotide => Diphosphate, Pyrophosphate + Deamino-NAD+ in the chloroplast. ATP:nicotinamide-nucleotide adenylyltransferase (EC 2.7.7.1, 2.7.7.18), encoded by Potri.005G032300 or Potri.013G021900 or Potri.T047200. Evidence and GPR from Uniprot or BRENDA
- H2O, water + Deamino-NAD+ => Adenosine 5-monophosphate + 2 H+, proton + Nicotinic acid ribonucleotide in the chloroplast. deamino-NAD+ nucleotidohydrolase (EC 3.6.1.22, 3.6.1.9), encoded by NUDX19 [At5g20070]. Imported from aragem model, gpr from Uniprot
- Adenosine 5-triphosphate + Ammonia + Deamino-NAD+ => NAD+ + Diphosphate, Pyrophosphate + Adenosine 5-monophosphate + H+, proton in the chloroplast. deamido-NAD+:ammonia ligase (AMP-forming) (EC 6.3.1.5, 6.3.5.1), encoded by unknown gene. Evidence and GPR from Uniprot or BRENDA
- H2O, water + Adenosine 5-triphosphate + Glutamine + Deamino-NAD+ => NAD+ + Diphosphate, Pyrophosphate + Adenosine 5-monophosphate + Glutamate + H+, proton in the chloroplast. deamido-NAD+:L-glutamine amido-ligase (AMP-forming) (EC 6.3.5.1), encoded by Potri.003G143700 or Potri.001G087400. Evidence and GPR from Uniprot or BRENDA
- H2O, water + NADP+ => NAD+ + Orthophosphate in the chloroplast. NADP+ 2'-phosphohydrolase (EC 3.1.3.108), encoded by GRMZM5G839422_T01.CDS or GRMZM2G110063_T01.CDS or GRMZM2G110063_T02.CDS. Evidence and GPR from Uniprot or BRENDA
- H2O, water + NAD+ + Succinate semialdehyde => NADH + H+, proton + Succinate in the chloroplast. succinate-semialdehyde:NAD+ oxidoreductase (EC 1.2.1.16, 1.2.1.24), encoded by Potri.016G102000 or Potri.010G174000 or Potri.008G081900. Evidence and GPR from Uniprot or BRENDA

Genes: CFC21_082388, CFC21_087133, CFC21_091525, NUDX19, GRMZM5G839422_T01.CDS, GRMZM2G110063_T01.CDS, GRMZM2G110063_T02.CDS, GRMZM2G022192_T01.CDS, GRMZM5G819320_T01.CDS, GRMZM2G022192_T03.CDS, GRMZM5G819320_T02.CDS, GRMZM2G022192_T02.CDS, GRMZM2G443495_T02.CDS, GRMZM2G053466_T07.CDS, GRMZM2G169087_T01.CDS, GRMZM2G117614_T01.CDS, GRMZM2G053466_T08.CDS, GRMZM2G117614_T04.CDS, GRMZM2G111309_T01.CDS, GRMZM2G053466_T04.CDS, GRMZM2G443495_T04.CDS, GRMZM2G443495_T05.CDS, GRMZM2G159542_T02.CDS, GRMZM2G117614_T03.CDS, GRMZM2G443495_T01.CDS, GRMZM2G053466_T03.CDS, GRMZM2G159542_T01.CDS, GRMZM2G053466_T01.CDS, GRMZM2G053466_T02.CDS, GRMZM2G103825_T01.CDS, GRMZM2G023023_T01.CDS, GRMZM2G053466_T06.CDS, GRMZM2G443495_T03.CDS, GRMZM2G117614_T02.CDS, GRMZM2G053466_T05.CDS, Potri.016G102000, Potri.010G174000, Potri.008G081900, Potri.003G143700, Potri.001G087400, Potri.007G045400, Potri.005G139800, Potri.005G032300, Potri.013G021900, Potri.T047200